A KEGG organism pathway
Organism: Thermodesulfovibrio autotrophicus (Prokaryotes > Bacteria > Nitrospirota > Thermodesulfovibrio) (part 5 of 5)
Genes are placed on KEGG's reference pathway by orthology. The organism may not use every step.

## Further reactions
D-Fructose 1-phosphate <=> Glycerone phosphate. D-Fructose 1-phosphate <=> Glycerone phosphate + D-Glyceraldehyde (R02568, EC 4.1.2.13). Catalysed by fructose-bisphosphate aldolase, class II: V4D30_06355.
beta-D-Glucose <=> beta-D-Glucose 6-phosphate. ATP + beta-D-Glucose <=> ADP + beta-D-Glucose 6-phosphate (R01600, EC 2.7.1.2). Catalysed by glucokinase: V4D30_03600.
CTP <=> CMP. CTP + H2O <=> CMP + Diphosphate (R00515, EC 3.6.1.9). Catalysed by nucleoside triphosphate diphosphatase: mazG.
CMP <=> Cytidine. CMP + H2O <=> Cytidine + Orthophosphate (R00511, EC 3.1.3.5). Catalysed by 5'/3'-nucleotidase: surE.
CDP <=> CMP. ATP + CMP <=> ADP + CDP (R00512, EC 2.7.4.25). Catalysed by CMP/dCMP kinase: cmk (V4D30_09235).
dUDP <=> dUMP. ATP + dUMP <=> ADP + dUDP (R02098, EC 2.7.4.9). Catalysed by dTMP kinase: tmk.
dUTP <=> UTP. UTP + Formate <=> dUTP + CO2 + H2O (R11635, EC 1.1.98.6). Catalysed by ribonucleoside-triphosphate reductase (formate): V4D30_00795, V4D30_05395.
CTP <=> dCTP. CTP + Formate <=> dCTP + CO2 + H2O (R11636, EC 1.1.98.6). Catalysed by ribonucleoside-triphosphate reductase (formate): V4D30_00795, V4D30_05395.
L-Serine <=> 5,10-Methylenetetrahydromethanopterin. L-Serine + 5,6,7,8-Tetrahydromethanopterin <=> 5,10-Methylenetetrahydromethanopterin + Glycine + H2O (R09099, EC 2.1.2.1). Catalysed by glycine hydroxymethyltransferase: glyA.
Uroporphyrinogen I <=> Coproporphyrinogen I. Uroporphyrinogen I <=> Coproporphyrinogen I + 4 CO2 (R04972, EC 4.1.1.37). Catalysed by uroporphyrinogen decarboxylase: hemE.
Protoporphyrin <=> Magnesium protoporphyrin. ATP + Protoporphyrin + Magnesium cation + H2O <=> ADP + Orthophosphate + Magnesium protoporphyrin + 2 H+ (R03877, EC 6.6.1.1). Catalysed by magnesium chelatase subunit D: V4D30_02635; magnesium chelatase subunit I: V4D30_02630.
Hydroxyproline <=> L-1-Pyrroline-3-hydroxy-5-carboxylate. Hydroxyproline + NAD+ <=> L-1-Pyrroline-3-hydroxy-5-carboxylate + NADH + H+ (R03291, EC 1.5.1.2). Catalysed by pyrroline-5-carboxylate reductase: proC.
Hydroxyproline <=> L-1-Pyrroline-3-hydroxy-5-carboxylate. Hydroxyproline + NADP+ <=> L-1-Pyrroline-3-hydroxy-5-carboxylate + NADPH + H+ (R03293, EC 1.5.1.2). Catalysed by pyrroline-5-carboxylate reductase: proC.
alpha-D-Ribose 1-phosphate <=> D-Ribose 5-phosphate (R01057, EC 5.4.2.2). Catalysed by phosphomannomutase / phosphoglucomutase: V4D30_03625.
UMP <=> UTP. UTP + H2O <=> UMP + Diphosphate (R00662, EC 3.6.1.9). Catalysed by nucleoside triphosphate diphosphatase: mazG.
UMP <=> Uridine. UMP + H2O <=> Uridine + Orthophosphate (R00963, EC 3.1.3.5). Catalysed by 5'/3'-nucleotidase: surE.
Thiamin diphosphate <=> Thiamin triphosphate. Thiamin diphosphate + ADP <=> Thiamin triphosphate + AMP (R11319, EC 2.7.4.3). Catalysed by adenylate kinase: V4D30_05915.
Inositol 1-phosphate <=> myo-Inositol. Inositol 1-phosphate + H2O <=> myo-Inositol + Orthophosphate (R01185, EC 3.1.3.25). Catalysed by myo-inositol-1(or 4)-monophosphatase: V4D30_01755, V4D30_03155.
Menaquinone <=> Menaquinol. Menaquinone + H+ + NADH <=> Menaquinol + NAD+ (R02964, EC 1.6.5.2). Catalysed by NAD(P)H dehydrogenase (quinone): wrbA (V4D30_02355).
2-Polyprenyl-6-methoxy-1,4-benzoquinone <=> 2-Polyprenyl-3-methyl-6-methoxy-1,4-benzoquinone. 2-Polyprenyl-6-methoxy-1,4-benzoquinone + S-Adenosyl-L-methionine <=> 2-Polyprenyl-3-methyl-6-methoxy-1,4-benzoquinone + S-Adenosyl-L-homocysteine (R08774). Catalysed by demethylmenaquinone methyltransferase / 2-methoxy-6-polyprenyl-1,4-benzoquinol methylase: V4D30_07860.
Links Ubiquinol and Ubiquinone. 2 Ubiquinol + Oxygen + 4 H+ <=> 2 Ubiquinone + 2 H2O + 4 H+ (R11325, EC 7.1.1.7). Catalysed by cytochrome bd ubiquinol oxidase subunit I: V4D30_02185; cytochrome bd ubiquinol oxidase subunit II: cydB (V4D30_02180).
meso-2,6-Diaminoheptanedioate <=> UDP-N-acetylmuramoyl-L-alanyl-gamma-D-glutamyl-meso-2,6-diaminopimelate. ATP + UDP-N-acetylmuramoyl-L-alanyl-D-glutamate + meso-2,6-Diaminoheptanedioate <=> ADP + Orthophosphate + UDP-N-acetylmuramoyl-L-alanyl-gamma-D-glutamyl-meso-2,6-diaminopimelate (R02788, EC 6.3.2.13). Catalysed by UDP-N-acetylmuramoyl-L-alanyl-D-glutamate--2,6-diaminopimelate ligase: V4D30_04490.
UDP-N-acetylmuramoyl-L-alanyl-gamma-D-glutamyl-meso-2,6-diaminopimelate <=> UDP-N-acetylmuramoyl-L-alanyl-D-glutamyl-6-carboxy-L-lysyl-D-alanyl-D-alanine. ATP + UDP-N-acetylmuramoyl-L-alanyl-gamma-D-glutamyl-meso-2,6-diaminopimelate + D-Alanyl-D-alanine <=> ADP + Orthophosphate + UDP-N-acetylmuramoyl-L-alanyl-D-glutamyl-6-carboxy-L-lysyl-D-alanyl-D-alanine (R04617, EC 6.3.2.10). Catalysed by UDP-N-acetylmuramoyl-tripeptide--D-alanyl-D-alanine ligase: murF (V4D30_04485).
UDP-N-acetylmuramoyl-L-alanyl-D-glutamyl-6-carboxy-L-lysyl-D-alanyl-D-alanine <=> Undecaprenyl-diphospho-N-acetylmuramoyl-L-alanyl-D-glutamyl-meso-2,6-diaminopimeloyl-D-alanyl-D-alanine. UDP-N-acetylmuramoyl-L-alanyl-D-glutamyl-6-carboxy-L-lysyl-D-alanyl-D-alanine + di-trans,poly-cis-Undecaprenyl phosphate <=> UMP + Undecaprenyl-diphospho-N-acetylmuramoyl-L-alanyl-D-glutamyl-meso-2,6-diaminopimeloyl-D-alanyl-D-alanine (R05630, EC 2.7.8.13). Catalysed by phospho-N-acetylmuramoyl-pentapeptide-transferase: mraY (V4D30_04480).
Undecaprenyl-diphospho-N-acetylmuramoyl-L-alanyl-D-glutamyl-meso-2,6-diaminopimeloyl-D-alanyl-D-alanine <=> Undecaprenyl-diphospho-N-acetylmuramoyl-(N-acetylglucosamine)-L-alanyl-D-glutamyl-meso-2,6-diaminopimeloyl-D-alanyl-D-alanine. Undecaprenyl-diphospho-N-acetylmuramoyl-L-alanyl-D-glutamyl-meso-2,6-diaminopimeloyl-D-alanyl-D-alanine + UDP-N-acetyl-alpha-D-glucosamine <=> Undecaprenyl-diphospho-N-acetylmuramoyl-(N-acetylglucosamine)-L-alanyl-D-glutamyl-meso-2,6-diaminopimeloyl-D-alanyl-D-alanine + UDP (R05032, EC 2.4.1.227). Catalysed by UDP-N-acetylglucosamine--N-acetylmuramyl-(pentapeptide) pyrophosphoryl-undecaprenol N-acetylglucosamine transferase: murG (V4D30_04460).
UDP-glucose <=> D-Glucose 1-phosphate. UDP-glucose + H2O <=> UMP + D-Glucose 1-phosphate (R00287, EC 3.6.1.9). Catalysed by nucleoside triphosphate diphosphatase: mazG.
D-Glucose + ADP-glucose <=> alpha,alpha-Trehalose. ADP-glucose + D-Glucose <=> alpha,alpha-Trehalose + ADP (R08946, EC 2.4.1.245). Catalysed by trehalose synthase: V4D30_07600.
UDP-glucose <=> alpha,alpha'-Trehalose 6-phosphate. UDP-glucose + alpha-D-Glucose 6-phosphate <=> UDP + alpha,alpha'-Trehalose 6-phosphate (R02737, EC 2.4.1.15). Catalysed by trehalose 6-phosphate synthase: V4D30_07615.
alpha,alpha'-Trehalose 6-phosphate <=> alpha,alpha-Trehalose. alpha,alpha'-Trehalose 6-phosphate + H2O <=> alpha,alpha-Trehalose + Orthophosphate (R02778, EC 3.1.3.12). Catalysed by trehalose 6-phosphate phosphatase: otsB (V4D30_07610).
Cellobiose <=> D-Glucose. Cellobiose + H2O <=> 2 D-Glucose (R00306, EC 3.2.1.21). Catalysed by beta-glucosidase: V4D30_00105; beta-glucosidase: V4D30_07780.
Cellodextrin <=> Cellobiose. Cellodextrin + (n-2) H2O <=> (n-2) D-Glucose + Cellobiose (R02887, EC 3.2.1.21). Catalysed by beta-glucosidase: V4D30_00105; beta-glucosidase: V4D30_07780.
beta-D-Glucoside <=> D-Glucose. beta-D-Glucoside + H2O <=> D-Glucose + ROH (R03527, EC 3.2.1.21). Catalysed by beta-glucosidase: V4D30_00105; beta-glucosidase: V4D30_07780.
UDP-glucose <=> alpha,alpha-Trehalose. UDP-glucose + D-Glucose <=> alpha,alpha-Trehalose + UDP (R11306, EC 2.4.1.245). Catalysed by trehalose synthase: V4D30_07600.
Nicotinate D-ribonucleotide <=> Deamino-NAD+. Deamino-NAD+ + H2O <=> AMP + Nicotinate D-ribonucleotide (R03004, EC 3.6.1.9). Catalysed by nucleoside triphosphate diphosphatase: mazG.
Nicotinate D-ribonucleotide <=> Nicotinate D-ribonucleoside. Nicotinate D-ribonucleotide + H2O <=> Nicotinate D-ribonucleoside + Orthophosphate (R03346, EC 3.1.3.5). Catalysed by 5'/3'-nucleotidase: surE.
NAD+ <=> NADP+. ATP + NAD+ <=> ADP + NADP+ (R00104, EC 2.7.1.23). Catalysed by NAD+ kinase: V4D30_04035.
NAD+ <=> Nicotinamide. NAD+ + Histone N6-acetyl-L-lysine + H2O <=> Nicotinamide + Histone-L-lysine + O-Acetyl-ADP-ribose + H+ (R10633, EC 2.3.1.286). Catalysed by NAD-dependent protein deacetylase/lipoamidase: V4D30_01910.
NAD+ <=> Nicotinamide. NAD+ + Protein N6-acetyl-L-lysine + H2O <=> Nicotinamide + Protein lysine + O-Acetyl-ADP-ribose + H+ (R10634, EC 2.3.1.286). Catalysed by NAD-dependent protein deacetylase/lipoamidase: V4D30_01910.
dGDP <=> dGTP. dGTP + Pyruvate <=> dGDP + Phosphoenolpyruvate (R01858, EC 2.7.1.40). Catalysed by pyruvate kinase: pyk.
dGDP <=> dGMP. ATP + dGMP <=> ADP + dGDP (R02090, EC 2.7.4.8). Catalysed by guanylate kinase: gmk.
dCDP <=> dCMP. ATP + dCMP <=> ADP + dCDP (R01665, EC 2.7.4.25). Catalysed by CMP/dCMP kinase: cmk.
L-Alanine <=> D-Alanine (R00401, EC 5.1.1.1). Catalysed by alanine racemase: alr (V4D30_08860).
Formylmethanofuran <=> Formate. Formylmethanofuran + H2O <=> Formate + Methanofuran (R08060, EC 1.2.7.12). Catalysed by formylmethanofuran dehydrogenase subunit E: V4D30_09885.
Formate <=> CO2. Formate + NAD+ <=> H+ + CO2 + NADH (R00519, EC 1.17.1.9). Catalysed by formate dehydrogenase major subunit: fdnG (V4D30_04295); formate dehydrogenase iron-sulfur subunit: V4D30_00560, V4D30_04290; formate dehydrogenase subunit gamma: V4D30_00150.
Indole <=> L-Tryptophan. L-Serine + Indole <=> L-Tryptophan + H2O (R00674, EC 4.2.1.20). Catalysed by tryptophan synthase alpha chain: trpA; tryptophan synthase beta chain: trpB; tryptophan synthase beta chain: V4D30_08535.
dTTP <=> dTMP. dTTP + H2O <=> dTMP + Diphosphate (R11323, EC 3.6.1.9). Catalysed by nucleoside triphosphate diphosphatase: mazG.
Thymidine <=> dTMP. dTMP + H2O <=> Thymidine + Orthophosphate (R01569, EC 3.1.3.5). Catalysed by 5'/3'-nucleotidase: surE.
7,8-Diaminononanoate <=> 8-Amino-7-(carboxyamino)nonanoate. 7,8-Diaminononanoate + CO2 <=> 8-Amino-7-(carboxyamino)nonanoate (R12933, EC 6.3.3.3). Catalysed by dethiobiotin synthetase: bioD.
Biotin <=> Biotinyl-5'-AMP. ATP + Biotin <=> Diphosphate + Biotinyl-5'-AMP (R01074, EC 6.3.4.15). Catalysed by BirA family transcriptional regulator, biotin operon repressor / biotin---[acetyl-CoA-carboxylase] ligase: V4D30_00685.
Biotinyl-5'-AMP <=> Holo-[carboxylase]. Biotinyl-5'-AMP + Apo-[carboxylase] <=> AMP + Holo-[carboxylase] (R05145, EC 6.3.4.15). Catalysed by BirA family transcriptional regulator, biotin operon repressor / biotin---[acetyl-CoA-carboxylase] ligase: V4D30_00685.
Maltose <=> D-Glucose. Amylose + n D-Glucose <=> n Maltose (R05196, EC 2.4.1.25). Catalysed by 4-alpha-glucanotransferase: malQ.
S-Adenosyl-L-homocysteine <=> S-Inosyl-L-homocysteine. S-Adenosyl-L-homocysteine + H2O <=> S-Inosyl-L-homocysteine + Ammonia (R00193, EC 3.5.4.28). Catalysed by 5-methylthioadenosine/S-adenosylhomocysteine deaminase: V4D30_03330.
O-Acetyl-L-serine <=> S-Sulfo-L-cysteine. O-Acetyl-L-serine + Thiosulfate <=> S-Sulfo-L-cysteine + Acetate (R03132, EC 2.5.1.144). Catalysed by S-sulfo-L-cysteine synthase (O-acetyl-L-serine-dependent): V4D30_01810.
Naringenin <=> Naringenin 7-O-beta-D-glucoside. Naringenin 7-O-beta-D-glucoside + H2O <=> Naringenin + beta-D-Glucose (R13081, EC 3.2.1.21). Catalysed by beta-glucosidase: V4D30_00105; beta-glucosidase: V4D30_07780.
(S)-4-Hydroxymandelonitrile <=> Dhurrin. Dhurrin + H2O <=> (S)-4-Hydroxymandelonitrile + beta-D-Glucose (R10035, EC 3.2.1.21). Catalysed by beta-glucosidase: V4D30_00105; beta-glucosidase: V4D30_07780.
Reduced FMN <=> Prenylated FMNH2. Dimethylallyl phosphate + Reduced FMN <=> Prenylated FMNH2 + Orthophosphate (R11225, EC 2.5.1.129). Catalysed by flavin prenyltransferase: V4D30_01705.
Propanoate <=> Propanoyl-CoA. ATP + Propanoate + CoA <=> ADP + Orthophosphate + Propanoyl-CoA (R00920, EC 6.2.1.13). Catalysed by acetate---CoA ligase (ADP-forming): V4D30_00640.
Propanoate <=> Propanoyl-CoA. ATP + Propanoate + CoA <=> AMP + Diphosphate + Propanoyl-CoA (R00925, EC 6.2.1.1). Catalysed by acetyl-CoA synthetase: V4D30_00265, acs.
D-Tagatose 6-phosphate <=> D-Tagatose 1,6-bisphosphate. D-Tagatose 6-phosphate + ATP <=> D-Tagatose 1,6-bisphosphate + ADP (R03236, EC 2.7.1.11). Catalysed by ATP-dependent phosphofructokinase / diphosphate-dependent phosphofructokinase: pfp.
D-Tagatose 1,6-bisphosphate <=> D-Glyceraldehyde 3-phosphate. D-Tagatose 1,6-bisphosphate <=> Glycerone phosphate + D-Glyceraldehyde 3-phosphate (R01069, EC 4.1.2.40). Catalysed by tagatose 1,6-diphosphate aldolase GatY/KbaY: V4D30_03100.
myo-Inositol 4-phosphate <=> myo-Inositol. myo-Inositol 4-phosphate + H2O <=> myo-Inositol + Orthophosphate (R01186, EC 3.1.3.25). Catalysed by myo-inositol-1(or 4)-monophosphatase: V4D30_01755, V4D30_03155.
3,4-Dihydroxymandelaldehyde <=> 3,4-Dihydroxyphenylethyleneglycol. 3,4-Dihydroxyphenylethyleneglycol + NAD+ <=> 3,4-Dihydroxymandelaldehyde + NADH + H+ (R04880, EC 1.1.1.1). Catalysed by alcohol dehydrogenase, propanol-preferring: V4D30_01985.
3'-Phosphoadenylyl sulfate <=> Adenylyl sulfate. 3'-Phosphoadenylyl sulfate + H2O <=> Adenylyl sulfate + Orthophosphate (R00508, EC 3.1.3.7). Catalysed by bifunctional oligoribonuclease and PAP phosphatase NrnA: V4D30_07260.
sn-Glycerol 3-phosphate <=> Glycerone phosphate. sn-Glycerol 3-phosphate + NAD+ <=> Glycerone phosphate + NADH + H+ (R00842, EC 1.1.1.94). Catalysed by glycerol-3-phosphate dehydrogenase (NAD(P)+): V4D30_00270.
sn-Glycerol 3-phosphate <=> Glycerone phosphate. sn-Glycerol 3-phosphate + NADP+ <=> Glycerone phosphate + NADPH + H+ (R00844, EC 1.1.1.94). Catalysed by glycerol-3-phosphate dehydrogenase (NAD(P)+): V4D30_00270.
sn-Glycerol 3-phosphate <=> 1-Acyl-sn-glycerol 3-phosphate. Acyl phosphate + sn-Glycerol 3-phosphate <=> 1-Acyl-sn-glycerol 3-phosphate + Orthophosphate (R12241, EC 2.3.1.275). Catalysed by acyl phosphate:glycerol-3-phosphate acyltransferase: plsY (V4D30_06990).
N-Acetyl-D-glucosamine 6-phosphate <=> D-Glucosamine 6-phosphate. N-Acetyl-D-glucosamine 6-phosphate + H2O <=> D-Glucosamine 6-phosphate + Acetate (R02059, EC 3.5.1.25). Catalysed by N-acetylglucosamine-6-phosphate deacetylase: V4D30_03515.
CDP-diacylglycerol <=> Phosphatidylglycerophosphate. CDP-diacylglycerol + sn-Glycerol 3-phosphate <=> CMP + Phosphatidylglycerophosphate (R01801, EC 2.7.8.5). Catalysed by CDP-diacylglycerol---glycerol-3-phosphate 3-phosphatidyltransferase: pgsA (V4D30_06985).
CDP-diacylglycerol + Phosphatidylglycerol <=> Cardiolipin. Phosphatidylglycerol + CDP-diacylglycerol <=> Cardiolipin + CMP (R02030, EC 2.7.8.41). Catalysed by cardiolipin synthase (CMP-forming): V4D30_08720.
D-Glucose 6-phosphate <=> D-Glucose. ATP + D-Glucose <=> ADP + D-Glucose 6-phosphate (R00299, EC 2.7.1.2). Catalysed by glucokinase: V4D30_03600.
D-Glucose 6-phosphate <=> D-Fructose 6-phosphate (R00771, EC 5.3.1.9). Catalysed by glucose-6-phosphate isomerase: V4D30_08235.
D-Glucose 6-phosphate <=> 1D-myo-Inositol 3-phosphate (R07324, EC 5.5.1.4). Catalysed by myo-inositol-1-phosphate synthase: V4D30_09910.
L-Fuculose 1-phosphate <=> Glycerone phosphate. L-Fuculose 1-phosphate <=> Glycerone phosphate + (S)-Lactaldehyde (R02262, EC 4.1.2.17). Catalysed by L-fuculose-phosphate aldolase: V4D30_06770.
Trithionate <=> HSO3-. Trithionate + HO- + NAD+ + 2 H2O <=> 3 HSO3- + NADH + H+ (R00295, EC 1.8.1.22). Catalysed by dissimilatory sulfite reductase alpha subunit: V4D30_08560; dissimilatory sulfite reductase beta subunit: dsrB.
L-Asparagine <=> L-Aspartate. ATP + L-Aspartate + L-Glutamine + H2O <=> AMP + Diphosphate + L-Asparagine + L-Glutamate (R00578, EC 6.3.5.4). Catalysed by asparagine synthase (glutamine-hydrolysing): asnB (V4D30_01280).
ITP <=> IMP. ITP + H2O <=> IMP + Diphosphate (R00720, EC 3.6.1.66). Catalysed by XTP/dITP diphosphohydrolase: V4D30_05920; nucleoside triphosphate diphosphatase: mazG.
ITP <=> IDP. ATP + IDP <=> ADP + ITP (R00722, EC 2.7.4.6). Catalysed by nucleoside-diphosphate kinase: ndk.
Ethanol <=> Acetaldehyde. Ethanol + NAD+ <=> Acetaldehyde + NADH + H+ (R00754, EC 1.1.1.1). Catalysed by alcohol dehydrogenase, propanol-preferring: V4D30_01985.
D-Sorbitol <=> D-Fructose. D-Sorbitol + NAD+ <=> D-Fructose + NADH + H+ (R00875, EC 1.1.1.14). Catalysed by L-iditol 2-dehydrogenase: V4D30_03210, V4D30_09460.
Dolichyl phosphate D-mannose <=> GDP-mannose + Dolichyl phosphate. GDP-mannose + Dolichyl phosphate <=> GDP + Dolichyl phosphate D-mannose (R01009, EC 2.4.1.83). Catalysed by dolichol-phosphate mannosyltransferase: V4D30_05720.
ADP-ribose <=> D-Ribose 5-phosphate. ADP-ribose + H2O <=> AMP + D-Ribose 5-phosphate (R01054, EC 3.6.1.13, 3.6.1.-). Catalysed by ADP-ribose diphosphatase: V4D30_03450.
Cob(I)alamin <=> Cobamide coenzyme. ATP + Cob(I)alamin <=> Triphosphate + Cobamide coenzyme (R01492, EC 2.5.1.17). Catalysed by cob(I)alamin adenosyltransferase: V4D30_08820.
Deoxycytidine <=> dCMP. dCMP + H2O <=> Deoxycytidine + Orthophosphate (R01664, EC 3.1.3.5). Catalysed by 5'/3'-nucleotidase: surE.
(R)-S-Lactoylglutathione <=> (R)-Lactate. (R)-S-Lactoylglutathione + H2O <=> Glutathione + (R)-Lactate (R01736, EC 3.1.2.6). Catalysed by hydroxyacylglutathione hydrolase: V4D30_02685.
Nicotinamide-beta-riboside <=> Nicotinamide D-ribonucleotide. Nicotinamide D-ribonucleotide + H2O <=> Nicotinamide-beta-riboside + Orthophosphate (R02323, EC 3.1.3.5). Catalysed by 5'/3'-nucleotidase: surE.
Nicotinamide D-ribonucleotide <=> NAD+. NAD+ + H2O <=> AMP + Nicotinamide D-ribonucleotide (R00103, EC 3.6.1.9). Catalysed by nucleoside triphosphate diphosphatase: mazG.
Nicotinamide D-ribonucleotide <=> NAD+. ATP + Nicotinamide D-ribonucleotide <=> Diphosphate + NAD+ (R00137, EC 2.7.7.18). Catalysed by nicotinate-nucleotide adenylyltransferase: nadD.
Nicotinamide D-ribonucleotide <=> Nicotinate D-ribonucleotide. Nicotinamide D-ribonucleotide + H2O <=> Nicotinate D-ribonucleotide + Ammonia (R02322, EC 3.5.1.42). Catalysed by nicotinamide-nucleotide amidase: V4D30_08575.
Deoxyuridine <=> dUMP. dUMP + H2O <=> Deoxyuridine + Orthophosphate (R02102, EC 3.1.3.5). Catalysed by 5'/3'-nucleotidase: surE.
beta-D-Fructose 6-phosphate <=> alpha-D-Glucose 6-phosphate. alpha-D-Glucose 6-phosphate <=> beta-D-Fructose 6-phosphate (R02740, EC 5.3.1.9). Catalysed by glucose-6-phosphate isomerase: V4D30_08235.
3-Oxoacyl-[acyl-carrier protein] <=> (3R)-3-Hydroxyacyl-[acyl-carrier protein]. (3R)-3-Hydroxyacyl-[acyl-carrier protein] + NADP+ <=> 3-Oxoacyl-[acyl-carrier protein] + NADPH + H+ (R02767, EC 1.1.1.100). Catalysed by 3-oxoacyl-[acyl-carrier protein] reductase: fabG.
(3R)-3-Hydroxyacyl-[acyl-carrier protein] <=> trans-2,3-Dehydroacyl-[acyl-carrier protein]. (3R)-3-Hydroxyacyl-[acyl-carrier protein] <=> trans-2,3-Dehydroacyl-[acyl-carrier protein] + H2O (R10208, EC 4.2.1.59). Catalysed by 3-hydroxyacyl-[acyl-carrier-protein] dehydratase: fabZ.
UDP-N-acetylmuramoyl-L-alanine <=> UDP-N-acetylmuramoyl-L-alanyl-D-glutamate. ATP + UDP-N-acetylmuramoyl-L-alanine + D-Glutamate <=> ADP + Orthophosphate + UDP-N-acetylmuramoyl-L-alanyl-D-glutamate (R02783, EC 6.3.2.9). Catalysed by UDP-N-acetylmuramoylalanine--D-glutamate ligase: murD (V4D30_04470).
UDP-N-acetylmuramoyl-L-alanyl-gamma-D-glutamyl-L-lysine <=> UDPMurNAc(oyl-L-Ala-D-gamma-Glu-L-Lys-D-Ala-D-Ala). ATP + UDP-N-acetylmuramoyl-L-alanyl-gamma-D-glutamyl-L-lysine + D-Alanyl-D-alanine <=> ADP + Orthophosphate + UDPMurNAc(oyl-L-Ala-D-gamma-Glu-L-Lys-D-Ala-D-Ala) (R04573, EC 6.3.2.10). Catalysed by UDP-N-acetylmuramoyl-tripeptide--D-alanyl-D-alanine ligase: murF.
UDPMurNAc(oyl-L-Ala-D-gamma-Glu-L-Lys-D-Ala-D-Ala) <=> MurAc(oyl-L-Ala-D-gamma-Glu-L-Lys-D-Ala-D-Ala)-diphospho-undecaprenol. UDPMurNAc(oyl-L-Ala-D-gamma-Glu-L-Lys-D-Ala-D-Ala) + di-trans,poly-cis-Undecaprenyl phosphate <=> UMP + MurAc(oyl-L-Ala-D-gamma-Glu-L-Lys-D-Ala-D-Ala)-diphospho-undecaprenol (R05629, EC 2.7.8.13). Catalysed by phospho-N-acetylmuramoyl-pentapeptide-transferase: mraY.
MurAc(oyl-L-Ala-D-gamma-Glu-L-Lys-D-Ala-D-Ala)-diphospho-undecaprenol <=> Undecaprenyl-diphospho-N-acetylmuramoyl-(N-acetylglucosamine)-L-alanyl-gamma-D-glutamyl-L-lysyl-D-alanyl-D-alanine. MurAc(oyl-L-Ala-D-gamma-Glu-L-Lys-D-Ala-D-Ala)-diphospho-undecaprenol + UDP-N-acetyl-alpha-D-glucosamine <=> Undecaprenyl-diphospho-N-acetylmuramoyl-(N-acetylglucosamine)-L-alanyl-gamma-D-glutamyl-L-lysyl-D-alanyl-D-alanine + UDP (R05662, EC 2.4.1.227). Catalysed by UDP-N-acetylglucosamine--N-acetylmuramyl-(pentapeptide) pyrophosphoryl-undecaprenol N-acetylglucosamine transferase: murG.
XTP <=> Xanthosine 5'-phosphate. XTP + H2O <=> Xanthosine 5'-phosphate + Diphosphate (R02720, EC 3.6.1.66). Catalysed by XTP/dITP diphosphohydrolase: V4D30_05920.
Pantetheine <=> Pantetheine 4'-phosphate. ATP + Pantetheine <=> ADP + Pantetheine 4'-phosphate (R02971, EC 2.7.1.33). Catalysed by type III pantothenate kinase: V4D30_00680.
UDP-N-acetylmuramoyl-L-alanine <=> UDP-N-acetylmuramate. ATP + UDP-N-acetylmuramate + L-Alanine <=> ADP + Orthophosphate + UDP-N-acetylmuramoyl-L-alanine (R03193, EC 6.3.2.8). Catalysed by UDP-N-acetylmuramate--alanine ligase: murC (V4D30_04455).
2',3'-Cyclic AMP <=> 3'-AMP. 2',3'-Cyclic AMP + H2O <=> 3'-AMP (R03537, EC 3.1.4.16). Catalysed by 2',3'-cyclic-nucleotide 2'-phosphodiesterase: V4D30_00080.
3'-AMP <=> Adenosine. 3'-AMP + H2O <=> Adenosine + Orthophosphate (R01562, EC 3.1.3.6). Catalysed by 5'/3'-nucleotidase: surE.
2',3'-Cyclic UMP <=> 3'-UMP. 2',3'-Cyclic UMP + H2O <=> 3'-UMP (R03538, EC 3.1.4.16). Catalysed by 2',3'-cyclic-nucleotide 2'-phosphodiesterase: V4D30_00080.
3'-UMP <=> Uridine. 3'-UMP + H2O <=> Uridine + Orthophosphate (R01877, EC 3.1.3.6). Catalysed by 5'/3'-nucleotidase: surE.
Carbamate <=> Carbamoyl phosphate. ATP + Carbamate <=> ADP + Carbamoyl phosphate (R01395, EC 6.3.5.5). Catalysed by carbamoyl-phosphate synthase large subunit: carB; carbamoyl-phosphate synthase small subunit: carA.
D-Allose 6-phosphate <=> D-Allulose 6-phosphate (R09030, EC 5.3.1.6). Catalysed by ribose 5-phosphate isomerase B: rpiB.
Hydrogen selenide <=> Selenophosphoric acid. ATP + Hydrogen selenide + H2O <=> AMP + Selenophosphoric acid + Orthophosphate (R03595, EC 2.7.9.3). Catalysed by selenide, water dikinase: selD (V4D30_06470).
Selenophosphoric acid <=> L-Selenocysteinyl-tRNA(Sec). L-Seryl-tRNA(Sec) + Selenophosphoric acid <=> L-Selenocysteinyl-tRNA(Sec) + Orthophosphate (R08219, EC 2.9.1.1). Catalysed by L-seryl-tRNA(Ser) seleniumtransferase: selA (V4D30_09750).
Phylloquinone <=> Phylloquinol. Phylloquinone + NADH + H+ <=> Phylloquinol + NAD+ (R03816, EC 1.6.5.2). Catalysed by NAD(P)H dehydrogenase (quinone): wrbA.
Glutaminyl-tRNA <=> L-Glutamyl-tRNA(Gln). Glutaminyl-tRNA + L-Glutamate + Orthophosphate + ADP <=> L-Glutamyl-tRNA(Gln) + L-Glutamine + ATP + H2O (R03905, EC 6.3.5.7). Catalysed by aspartyl-tRNA(Asn)/glutamyl-tRNA(Gln) amidotransferase subunit A: gatA (V4D30_02720); aspartyl-tRNA(Asn)/glutamyl-tRNA(Gln) amidotransferase subunit B: gatB (V4D30_02715); aspartyl-tRNA(Asn)/glutamyl-tRNA(Gln) amidotransferase subunit C: gatC (V4D30_07325).
2',3'-Cyclic CMP <=> 3'-CMP. 2',3'-Cyclic CMP + H2O <=> 3'-CMP (R03929, EC 3.1.4.16). Catalysed by 2',3'-cyclic-nucleotide 2'-phosphodiesterase: V4D30_00080.
3'-CMP <=> Cytidine. 3'-CMP + H2O <=> Cytidine + Orthophosphate (R02370, EC 3.1.3.6). Catalysed by 5'/3'-nucleotidase: surE.
Selenohomocysteine <=> L-Selenomethionine. Selenohomocysteine + 5-Methyltetrahydropteroyltri-L-glutamate <=> L-Selenomethionine + Tetrahydropteroyltri-L-glutamate (R09365, EC 2.1.1.14). Catalysed by 5-methyltetrahydropteroyltriglutamate--homocysteine methyltransferase: metE.
L-Selenomethionine <=> Selenomethionyl-tRNA(Met). ATP + L-Selenomethionine + tRNA(Met) <=> AMP + Diphosphate + Selenomethionyl-tRNA(Met) (R04773, EC 6.1.1.10). Catalysed by methionyl-tRNA synthetase: metG (V4D30_06395).
2',3'-Cyclic GMP <=> Guanosine 3'-phosphate. 2',3'-Cyclic GMP + H2O <=> Guanosine 3'-phosphate (R05135, EC 3.1.4.16). Catalysed by 2',3'-cyclic-nucleotide 2'-phosphodiesterase: V4D30_00080.
Guanosine 3'-phosphate <=> Guanosine. Guanosine 3'-phosphate + H2O <=> Guanosine + Orthophosphate (R02148, EC 3.1.3.6). Catalysed by 5'/3'-nucleotidase: surE.
trans-3-Chloroallyl aldehyde <=> trans-3-Chloro-2-propene-1-ol. trans-3-Chloro-2-propene-1-ol + NAD+ <=> trans-3-Chloroallyl aldehyde + NADH + H+ (R05233, EC 1.1.1.1). Catalysed by alcohol dehydrogenase, propanol-preferring: V4D30_01985.
cis-3-Chloroallyl aldehyde <=> cis-3-Chloro-2-propene-1-ol. cis-3-Chloro-2-propene-1-ol + NAD+ <=> cis-3-Chloroallyl aldehyde + NADH + H+ (R05234, EC 1.1.1.1). Catalysed by alcohol dehydrogenase, propanol-preferring: V4D30_01985.
Linamarin <=> Acetone cyanohydrin. Linamarin + H2O <=> Acetone cyanohydrin + beta-D-Glucose (R10040, EC 3.2.1.21). Catalysed by beta-glucosidase: V4D30_00105; beta-glucosidase: V4D30_07780.
(S)-2-Aminobutanoate <=> 2-Oxobutanoate. (S)-2-Aminobutanoate + 2-Oxoglutarate <=> 2-Oxobutanoate + L-Glutamate (R10991, EC 2.6.1.42). Catalysed by branched-chain amino acid aminotransferase: V4D30_02705.
H. pylori KDO2-lipid IVA <=> Stearoyl-KDO2-lipid IVA. Octadecanoyl-[acyl-carrier protein] + H. pylori KDO2-lipid IVA <=> Stearoyl-KDO2-lipid IVA + Acyl-carrier protein (R12193, EC 2.3.1.-). Catalysed by Kdo2-lipid IVA lauroyltransferase/acyltransferase: V4D30_08150.
Acyl-[acyl-carrier protein] <=> Acyl phosphate. Acyl-[acyl-carrier protein] + Orthophosphate <=> Acyl phosphate + Acyl-carrier protein (R12240, EC 2.3.1.274). Catalysed by phosphate acyltransferase: plsX (V4D30_05580).
Daidzin <=> Daidzein. Daidzin + H2O <=> Daidzein + beta-D-Glucose (R13051, EC 3.2.1.21). Catalysed by beta-glucosidase: V4D30_00105; beta-glucosidase: V4D30_07780.
Acyl-[acyl-carrier protein] + Malonyl-[acyl-carrier protein] <=> 3-Oxoacyl-[acyl-carrier protein] + CO2 + Acyl-carrier protein (R02768, EC 2.3.1.179). Catalysed by 3-oxoacyl-[acyl-carrier-protein] synthase II: fabF, V4D30_02425.

## Other genes on the map
atpB (V4D30_05050): (GenBank) F0F1 ATP synthase subunit [K02108]
atpF (V4D30_06910): (GenBank) F0F1 ATP synthase subunit [K02109]
atpF (V4D30_06915): (GenBank) F0F1 ATP synthase subunit [K02109]
V4D30_05055: hypothetical protein [K02110]
atpA (V4D30_06900): (GenBank) F0F1 ATP synthase subunit alpha [K02111; EC 7.1.2.2, 7.2.2.1]
atpD (V4D30_06890): (GenBank) F0F1 ATP synthase subunit beta [K02112; EC 7.1.2.2, 7.2.2.1]
atpH (V4D30_06905): (GenBank) ATP synthase F1 subunit delta [K02113]
V4D30_06885: F0F1 ATP synthase subunit epsilon [K02114]
atpG (V4D30_06895): (GenBank) ATP synthase F1 subunit gamma [K02115]
V4D30_02200: cytochrome b N-terminal domain-containing protein [K02635]
waaC (V4D30_03550): (GenBank) lipopolysaccharide heptosyltransferase I [K02841; EC 2.4.99.23]
waaF (V4D30_03545): (GenBank) lipopolysaccharide heptosyltransferase II [K02843; EC 2.4.99.24]
V4D30_09650: glycosyltransferase family 4 protein [K02844; EC 2.4.1.-]
rfaQ (V4D30_09645): (GenBank) putative lipopolysaccharide heptosyltransferase III [K02849; EC 2.4.99.25]
V4D30_09630: glycosyltransferase [K03280; EC 2.4.1.56]
V4D30_04495: penicillin-binding protein 2 [K03587; EC 3.4.16.4]
mtgA (V4D30_08365): (GenBank) monofunctional biosynthetic peptidoglycan transglycosylase [K03814; EC 2.4.99.28]
V4D30_00630: PBP1A family penicillin-binding protein [K05366; EC 2.4.99.28, 3.4.16.4]
V4D30_06775: HEAT repeat domain-containing protein [K05386]
mrdA (V4D30_05960): (GenBank) penicillin-binding protein 2 [K05515; EC 3.4.16.4]
V4D30_04475: D-alanyl-D-alanine carboxypeptidase family protein [K07258; EC 3.4.16.4]

The pathway described above: Metabolic pathways - Thermodesulfovibrio autotrophicus
KEGG pathway taut01100

## Modules complete in this genome
Lysine biosynthesis, DAP aminotransferase pathway, aspartate => lysine (M00527)
Valine/isoleucine biosynthesis, pyruvate => valine / 2-oxobutanoate => isoleucine (M00019)
Shikimate pathway, phosphoenolpyruvate + erythrose-4P => chorismate (M00022)
Tryptophan biosynthesis, chorismate => tryptophan (M00023)
Ornithine biosynthesis, glutamate => ornithine (M00028)
Adenine ribonucleotide biosynthesis, IMP => ADP,ATP (M00049)
Guanine ribonucleotide biosynthesis, IMP => GDP,GTP (M00050)
Pyrimidine ribonucleotide biosynthesis, UMP => UDP/UTP,CDP/CTP (M00052)
C1-unit interconversion, prokaryotes (M00140)
Citrate cycle, first carbon oxidation, oxaloacetate => 2-oxoglutarate (M00010)
Glycolysis, core module involving three-carbon compounds (M00002)
PRPP biosynthesis, ribose-5P => PRPP (M00005)
Glycolysis (Embden-Meyerhof pathway), glucose => pyruvate (M00001)
NAD biosynthesis, aspartate => quinolinate => NAD (M00115)
Pantothenate biosynthesis, valine/L-aspartate => pantothenate (M00119)
Pentose phosphate pathway, non-oxidative phase, fructose-6P => ribose-5P (M00007)
Proline biosynthesis, glutamate => proline (M00015)
Coenzyme A biosynthesis, pantothenate => CoA (M00120)
Cobalamin biosynthesis, cobyrinate a,c-diamide => cobalamin (M00122)
Biotin biosynthesis, pimeloyl-ACP/CoA => biotin (M00123)
UDP-Glc biosynthesis, Glc => UDP-Glc (M00549)
F-type ATPase, prokaryotes and chloroplasts (M00157)
Biotin biosynthesis, BioW pathway, pimelate => pimeloyl-CoA => biotin (M00577)
Leucine biosynthesis, 2-oxoisovalerate => 2-oxoisocaproate (M00432)
Fatty acid biosynthesis, initiation (M00082)
Dissimilatory sulfate reduction, sulfate => H2S (M00596)
Pyruvate oxidation, pyruvate => acetyl-CoA (M00307)
Phosphatidylethanolamine (PE) biosynthesis, PA => PS => PE (M00093)
Reductive pentose phosphate cycle (Calvin cycle) (M00165)
Arginine biosynthesis, ornithine => arginine (M00844)
dTDP-L-Rha biosynthesis, Glc-1P => dTDP-L-Rha (M00793)
Glycogen biosynthesis, glucose-1P => glycogen/starch (M00854)
UDP-GlcNAc biosynthesis, prokaryotes, Fru-6P => UDP-GlcNAc (M00909)
UDP-MurNAc biosynthesis, Fru-6P => UDP-MurNAc (M00995)
PreQ1 biosynthesis, GTP => 7-Aminomethyl-7-deazaguanine (M00988)
UDP-GlcA/GalA biosynthesis, UDP-Glc => UDP-GlcA => UDP-GalA (M00999)
GDP-Man biosynthesis, Fru-6P => GDP-Man (M01000)
